One subsystem of Path2Models BMID000000140299, a genome-scale metabolic model of Legionella pneumophila (strain Corby): 29 reactions and 23 genes.
The model assigns no subsystems; reactions are grouped by the KEGG pathway of their KEGG reaction, so a group may be only a fragment of its pathway. Arrows are two-way because the pipeline did not curate directions.

- H2O + L-glutamine zwitterion + 5-phosphoribosyl diphosphate <-> diphosphate(3-) + 5-phosphonato-D-ribosylaminium(1-) + L-glutamate in the intracellular. 5-phosphoribosylamine:diphosphate phospho-alpha-D-ribosyltransferase (glutamate-amidating) (EC 2.4.2.14), encoded by LPC_1105.
- H2O + 2 ATP + L-glutamine zwitterion + bicarbonate <-> 2 H(+) + carbamoyl phosphate(2-) + 2 ADP + L-glutamate + phosphate in the intracellular. hydrogen-carbonate:L-glutamine amido-ligase (ADP-forming, carbamate-phosphorylating) (EC 6.3.5.5), encoded by LPC_0516 or LPC_1507.
- H(+) + N-carbamoyl-L-aspartate(2-) + phosphate <-> carbamoyl phosphate(2-) + L-aspartate(1-) in the intracellular. carbamoyl-phosphate:L-aspartate carbamoyltransferase (EC 2.1.3.2), encoded by LPC_2715.
- H(+) + IMP(2-) + L-aspartate(1-) + GTP <-> 2 H(+) + GDP(2-) + N(6)-(1,2-dicarboxylatoethyl)-AMP(4-) + phosphate in the intracellular. IMP:L-aspartate ligase (GDP-forming) (EC 6.3.4.4), encoded by LPC_2858.
- AMP + fumarate(2-) <-> N(6)-(1,2-dicarboxylatoethyl)-AMP(4-) in the intracellular. N6-(1,2-dicarboxyethyl)AMP AMP-lyase (fumarate-forming) (EC 4.3.2.2), encoded by LPC_2494.
- H2O + ATP + L-glutamine zwitterion + L-aspartate(1-) <-> H(+) + diphosphate(3-) + AMP + L-asparagine zwitterion + L-glutamate in the intracellular. L-aspartate:L-glutamine amido-ligase (AMP-forming) (EC 6.3.5.4), encoded by LPC_3262 or LPC_3159.
- NH4(+) + L-aspartate(1-) <-> L-asparagine zwitterion + H2O in the intracellular. L-Asparagine amidohydrolase (EC 3.5.1.1, 3.5.1.38, 3.5.5.4), encoded by LPC_3159 or LPC_3262.
- H(+) + diphosphate(3-) + AMP + L-asparagine zwitterion <-> NH4(+) + ATP + L-aspartate(1-) in the intracellular. L-aspartate:ammonia ligase (AMP-forming) (EC 6.3.1.1, 6.3.5.4), encoded by LPC_3159 or LPC_3262.
- H2O + dioxygen + L-aspartate(1-) <-> NH4(+) + hydrogen peroxide + oxaloacetate in the intracellular. L-Aspartic acid:oxygen oxidoreductase (deaminating) (EC 1.4.3.15, 1.4.3.16, 1.4.3.2), encoded by LPC_2495.
- H2O + L-alanine zwitterion + NAD(+) <-> H(+) + NADH(2-) + NH4(+) + pyruvate in the intracellular. L-Alanine:NAD+ oxidoreductase (deaminating) (EC 1.4.1.1), encoded by LPC_2367.
- 2 H(+) + NADH(2-) + succinate(2-) <-> 4-oxobutanoate + H2O + NAD(+) in the intracellular. Succinate-semialdehyde:NAD+ oxidoreductase (EC 1.2.1.16, 1.2.1.24), encoded by LPC_1008.
- H2O + NAD(+) + L-glutamate <-> H(+) + NADH(2-) + NH4(+) + 2-oxoglutarate in the intracellular. L-glutamate:NAD+ oxidoreductase (deaminating) (EC 1.4.1.2, 1.4.1.3, 1.4.1.4), encoded by LPC_0322 or LPC_1006 or LPC_2234 or LPC_0093.
- oxaloacetate + L-glutamate <-> 2-oxoglutarate + L-aspartate(1-) in the intracellular. L-Aspartate:2-oxoglutarate aminotransferase (EC 2.6.1.1), encoded by LPC_0093.
- H2O + NADP(+) + L-glutamate <-> H(+) + NH4(+) + 2-oxoglutarate + NADPH in the intracellular. L-Glutamate:NADP+ oxidoreductase (deaminating) (EC 1.4.1.13, 1.4.1.2, 1.4.1.3, 1.4.1.4), encoded by LPC_2234 or LPC_0093 or LPC_0322 or LPC_1006.
- 4-oxobutanoate + L-glutamate <-> 4-aminobutanoate + 2-oxoglutarate in the intracellular. 4-aminobutanoate:2-oxoglutarate aminotransferase (EC 2.6.1.19), encoded by LPC_0315.
- 4-oxobutanoate + L-alanine zwitterion <-> 4-aminobutanoate + pyruvate in the intracellular. 4-aminobutyrate transaminase (pyruvate dependent) (EC 2.6.1.-, 2.6.1.96), encoded by LPC_0315.
- pyruvate + L-glutamate <-> 2-oxoglutarate + L-alanine zwitterion in the intracellular. L-Alanine:2-oxoglutarate aminotransferase (EC 2.6.1.2), encoded by LPC_2367 or LPC_0093.
- H(+) + NADH(2-) + 2-oxoglutarate + L-glutamine zwitterion <-> NAD(+) + 2 L-glutamate in the intracellular. L-glutamate:NAD+ oxidoreductase (transaminating) (EC 1.4.1.14), encoded by LPC_0093 or LPC_0322 or LPC_1006 or LPC_2234 or LPC_3262.
- H(+) + L-glutamine zwitterion + ADP + phosphate <-> NH4(+) + ATP + L-glutamate in the intracellular. L-Glutamate:ammonia ligase (ADP-forming) (EC 6.3.1.2), encoded by LPC_0780 or LPC_1721 or LPC_0319.
- H2O + L-glutamine zwitterion <-> NH4(+) + L-glutamate in the intracellular. L-Glutamine amidohydrolase (EC 1.4.1.13, 1.4.7.1, 3.5.1.2, 3.5.1.38, 4.3.3.6, 6.3.5.4, 6.3.5.5), encoded by LPC_0319 or LPC_0780 or LPC_1721.
- 2 H2O + (S)-1-pyrroline-5-carboxylate + NAD(+) <-> H(+) + NADH(2-) + L-glutamate in the intracellular. (S)-1-pyrroline-5-carboxylate:NAD+ oxidoreductase (EC 1.5.1.-, 1.5.1.12), encoded by LPC_1125.
- 2 H2O + (S)-1-pyrroline-5-carboxylate + NADP(+) <-> H(+) + NADPH + L-glutamate in the intracellular. (S)-1-pyrroline-5-carboxylate:NADP+ oxidoreductase (EC 1.5.1.12), encoded by LPC_1125.
- L-glutamine zwitterion + beta-D-fructofuranose 6-phosphate(2-) <-> 2-ammonio-2-deoxy-D-glucopyranose 6-phosphate(1-) + L-glutamate in the intracellular. L-glutamine:D-fructose-6-phosphate isomerase (deaminating) (EC 2.6.1.16), encoded by LPC_3120.
- H(+) + 2-oxoglutarate + L-glutamine zwitterion + NADPH <-> NADP(+) + 2 L-glutamate in the intracellular. L-Glutamate:NADP+ oxidoreductase (transaminating) (EC 1.4.1.13), encoded by LPC_0093 or LPC_0322 or LPC_1006 or LPC_2234 or LPC_3262.
- 2 H(+) + succinate(2-) + NADPH <-> 4-oxobutanoate + H2O + NADP(+) in the intracellular. Succinate-semialdehyde:NADP+ oxidoreductase (EC 1.2.1.16, 1.2.1.79), encoded by LPC_1008.
- pyruvate + glycine <-> L-alanine zwitterion + glyoxylate in the intracellular. L-Alanine:glyoxylate aminotransferase (EC 2.6.1.44), encoded by LPC_2367.
- pyruvate + L-aspartate(1-) <-> L-alanine zwitterion + oxaloacetate in the intracellular. L-alanine:oxaloacetate aminotransferase (EC 2.6.1.12), encoded by LPC_2367.
- H(+) + diphosphate(3-) + AMP + (N(omega)-L-arginino)succinate(1-) <-> L-citrulline zwitterion + ATP + L-aspartate(1-) in the intracellular. L-Citrulline:L-aspartate ligase (AMP-forming) (EC 6.3.4.5), encoded by LPC_2852.
- L-argininium(1+) + fumarate(2-) <-> (N(omega)-L-arginino)succinate(1-) in the intracellular. 2-(Nomega-L-arginino)succinate arginine-lyase (fumarate-forming) (EC 4.3.2.1), encoded by LPC_2851.

Subsystem: Alanine, aspartate and glutamate metabolism